pyruvate fermentation to (R)-acetoin II in an organism or community that the file does not name
Subsystem of GCA_900447045.1 (dienerlab/2026_strain_course), a genome-scale metabolic model of an organism or community that the file does not name. It holds 7 reactions and 1 gene.

- H+ + 2 Pyruvate -> CO2 + ALCTT in the cytosol. pyruvate:pyruvate acetaldehydetransferase (decarboxylating) (EC 2.2.1.6), encoded by UAWH01000014_1_114.
- ALCTT + TPP <-> Pyruvate + 2-Hydroxyethyl-ThPP in the cytosol. 2-Acetolactate pyruvate-lyase (carboxylating) (EC 2.2.1.6), encoded by UAWH01000014_1_114.
- H+ + Pyruvate + TPP -> CO2 + 2-Hydroxyethyl-ThPP in the cytosol. pyruvate:thiamin diphosphate acetaldehydetransferase (decarboxylating) (EC 2.2.1.6), encoded by UAWH01000014_1_114.
- 2-Hydroxyethyl-ThPP + 2-Oxobutyrate <-> TPP + 2-Aceto-2-hydroxybutanoate in the cytosol. (S)-2-Aceto-2-hydroxybutanoate pyruvate-lyase (carboxylating) (EC 2.2.1.6), encoded by UAWH01000014_1_114.
- TPP + (2S)-2-hydroxy-2-methyl-3-oxobutanoate <-> Pyruvate + 2-Hydroxyethyl-ThPP in the cytosol. (S)-2-Acetolactate pyruvate-lyase (carboxylating) (EC 2.2.1.6), encoded by UAWH01000014_1_114.
- H+ + Pyruvate + 2-Oxobutyrate -> CO2 + 2-Aceto-2-hydroxybutanoate in the cytosol. pyruvate:2-oxobutanoate acetaldehydetransferase (decarboxylating) (EC 2.2.1.6), encoded by UAWH01000014_1_114.
- H+ + 2 Pyruvate -> CO2 + (2S)-2-hydroxy-2-methyl-3-oxobutanoate in the cytosol. pyruvate:pyruvate acetaldehydetransferase (decarboxylating) (EC 2.2.1.6), encoded by UAWH01000014_1_114.